A KEGG organism pathway
Organism: Streptomyces sp. 71268 (Prokaryotes > Bacteria > Actinomycetota > Streptomyces)
The steps and any description are KEGG's general ones. This genome's genes are matched to them by orthology.
Only part of this genome's gene assignments is listed here.

Interactions and regulation (reference wiring, genes placed by orthology):
  Key: -> activation, -| inhibition, => induced expression, =| repressed expression, --- binding, -+- dissociation, ..> indirect effect, -/- lost interaction, ... state change.
  Orthophosphate is linked to the complex of pstB + pstA + pstC (relation type not given)
  Molybdate is linked to modA (relation type not given)
  L-Glutamate is linked to the complex of OYE22_05410 [gluA] + OYE22_07195 [gluD] (relation type not given)
  2-Aminoethylphosphonate is linked to the complex of OYE22_22325 [phnS] + OYE22_22315 [phnU] (relation type not given)
  Maltose/Maltodextrin is linked to ugpC (relation type not given)
  Betaine/Choline/L-Proline is linked to OYE22_18220 [opuC] (relation type not given)
  Galactose oligosaccharide/Cyclomaltodextrin/Maltodextrin is linked to ugpC (relation type not given)
  L-Valine/L-Leucine/L-Isoleucine is linked to OYE22_20225 [livK] (relation type not given)
  Melibiose/Raffinose/Isomaltotriose is linked to the complex of ugpC + OYE22_32125 [msmG] (relation type not given)
  Mannitol/D-Sorbitol is linked to ugpC (relation type not given)
  Sucrose/Maltose/alpha,alpha-Trehalose is linked to ugpC (relation type not given)
  Oligopeptide is linked to the complex of OYE22_10545 [oppF]/OYE22_10670 [oppF] + OYE22_10550 [oppD]/OYE22_10675 [oppD] + OYE22_10555 [oppC]/OYE22_10680 [oppC] + OYE22_10560 [oppB]/OYE22_10685 [oppB] + OYE22_10565 [oppA]/OYE22_10690 [oppA] (relation type not given)
  N-Acetyl-D-glucosamine is linked to the complex of OYE22_32135 [ngcF] + ngcE (relation type not given)
  Cellobiose is linked to ugpC (relation type not given)
  alpha-1,5-L-Arabinobiose/alpha-1,5-L-Arabinotriose/alpha-1,5-L-Arabinotetraose is linked to ugpC (relation type not given)
  Chitobiose is linked to the complex of OYE22_09855 [dasA] + ugpC (relation type not given)
  Coelichelin/Fe-enterobactin is linked to the complex of OYE22_06465 [fagD]/OYE22_19665 [fagD] + OYE22_02450 [fepG] (relation type not given)
  D-Glucose/D-Mannose is linked to ugpC (relation type not given)
  Adenosine/Inosine/Uridine is linked to OYE22_20740 [nupA] (relation type not given)
  Zinc cation is linked to OYE22_24290 [znuA] (relation type not given)
  D-Xylose is linked to the complex of OYE22_06330 [xylH] + OYE22_06340 [xylF] (relation type not given)
  Biotin is linked to OYE22_31220 [ecfT] (relation type not given)

Genes:
  OYE22_20225: ABC transporter substrate-binding protein [K01999]
  modA (OYE22_32305): molybdate transport system substrate-binding protein [K02020]
  pstB (OYE22_18665): phosphate transport system ATP-binding protein [K02036; EC 7.3.2.1]
  pstC (OYE22_18675): phosphate transport system permease protein [K02037]
  pstA (OYE22_18670): phosphate transport system permease protein [K02038]
  OYE22_18220: ABC transporter substrate-binding protein [K05845]
  ftsX (OYE22_21780): cell division transport system permease protein [K09811]
  ftsE (OYE22_21775): cell division transport system ATP-binding protein [K09812]
  OYE22_24290: metal ABC transporter substrate-binding protein [K09815]
  OYE22_07195: amino acid ABC transporter permease [K10007]
  OYE22_05410: amino acid ABC transporter ATP-binding protein [K10008; EC 7.4.2.1]
  ugpC (OYE22_19230): multiple sugar transport system ATP-binding protein [K10112; EC 7.5.2.-]
  OYE22_32125: carbohydrate ABC transporter permease [K10119]
  ngcE (OYE22_06360): N-acetylglucosamine transport system substrate-binding protein [K10200]
  ngcE (OYE22_32130): N-acetylglucosamine transport system substrate-binding protein [K10200]
  OYE22_32135: sugar ABC transporter permease [K10201]
  OYE22_06340: sugar ABC transporter substrate-binding protein [K10543]
  OYE22_06330: sugar ABC transporter permease [K10544]
  OYE22_10545: dipeptide ABC transporter ATP-binding protein [K10823]
  OYE22_10670: dipeptide ABC transporter ATP-binding protein [K10823]
  OYE22_22325: 2-aminoethylphosphonate ABC transporter substrate-binding protein [K11081]
  OYE22_22315: 2-aminoethylphosphonate ABC transporter permease subunit [K11083]
  OYE22_23395: ABC transporter ATP-binding protein [K14699; EC 7.-.-.-]
  OYE22_10565: ABC transporter substrate-binding protein [K15580]
  OYE22_10690: ABC transporter substrate-binding protein [K15580]
  OYE22_10560: ABC transporter permease [K15581]
  OYE22_10685: ABC transporter permease [K15581]
  OYE22_10555: ABC transporter permease [K15582]
  OYE22_10680: ABC transporter permease [K15582]
  OYE22_10550: ABC transporter ATP-binding protein [K15583]
  OYE22_10675: ABC transporter ATP-binding protein [K15583]
  cydD (OYE22_16380): ATP-binding cassette, subfamily C, bacterial CydCD [K16014]
  OYE22_31220: energy-coupling factor transporter transmembrane component T [K16785]
  OYE22_09855: extracellular solute-binding protein [K17329]
  OYE22_02450: iron chelate uptake ABC transporter family permease subunit [K23187]
  OYE22_20740: ABC transporter ATP-binding protein [K23537]
  OYE22_06465: iron-siderophore ABC transporter substrate-binding protein [K25286]
  OYE22_19665: iron-siderophore ABC transporter substrate-binding protein [K25286]

The pathway described above: ABC transporters - Streptomyces sp. 71268
KEGG pathway strz02010
Class: Environmental Information Processing > Membrane transport
